SRR9220227.asm1 (Gibbons-Lab/2021_microbiome_course_data): Riboflavin metabolism
Organism: an organism or community that the file does not name
3 reactions and 8 genes.
The model file names no subsystems; reactions are grouped by the subsystem or pathway that their identifiers have in BiGG, VMH, KEGG or MetaCyc, so a group may be only a fragment of its pathway.

1. Acid phosphatase (FMN), EC 3.1.3.102, 3.1.3.2
   FMN C17H19N4O9P + H2O → Phosphate + Riboflavin C17H20N4O6  (cytosol)
   Genes: k141_244_81 or k141_471_46 or k141_570_119 or k141_671_73 or k141_864_62

2. GTP cyclohydrolase II
   GTP + 3 H2O → 2 5 Diamino 6 hydroxy 4 5 phosphoribosylamino pyrimidine + Formate + 2 H+ + Diphosphate  (cytosol)
   Genes: k141_40_82 or k141_6_24

3. Diaminohydroxyphosphoribosylaminopyrimidine deaminase
   2 5 Diamino 6 hydroxy 4 5 phosphoribosylamino pyrimidine + H2O + H+ → 5-Amino-6-(5'-phosphoribosylamino)uracil + Ammonium  (cytosol)
   Genes: k141_671_41